A KEGG organism pathway
Organism: Rhodococcus sp. 11-3 (Prokaryotes > Bacteria > Actinomycetota > Rhodococcus)
Genes are placed on KEGG's reference pathway by orthology. The organism may not use every step.
Only part of this genome's gene assignments is listed here.

[Reactions]
  L-Glutamate => gamma-L-Glutamyl-L-cysteine. ATP + L-Glutamate + L-Cysteine <=> ADP + Orthophosphate + gamma-L-Glutamyl-L-cysteine (R00894, EC 6.3.2.2). Catalysed by glutamate---cysteine ligase: egtA (KZJ41_07840).
  5-Oxoproline => L-Glutamate. ATP + 5-Oxoproline + 2 H2O <=> ADP + Orthophosphate + L-Glutamate (R00251, EC 3.5.2.9). Catalysed by 5-oxoprolinase (ATP-hydrolysing): KZJ41_03675.
  Glutathione => Cys-Gly + L-Glutamate. Glutathione + H2O <=> Cys-Gly + L-Glutamate (R00494, EC 3.4.19.13). Catalysed by gamma-glutamyltranspeptidase / glutathione hydrolase: KZJ41_02390.
  Cys-Gly => Glycine + L-Cysteine. Cys-Gly + H2O <=> L-Cysteine + Glycine (R00899, EC 3.4.11.1, 3.4.11.2). Catalysed by leucyl aminopeptidase: KZJ41_16725; aminopeptidase N: pepN (KZJ41_11960), pepN (KZJ41_15960).
  Glutathione + L-Amino acid => (5-L-Glutamyl)-L-amino acid + Cys-Gly. Glutathione + L-Amino acid <=> Cys-Gly + (5-L-Glutamyl)-L-amino acid (R01262, EC 2.3.2.2). Catalysed by gamma-glutamyltranspeptidase / glutathione hydrolase: KZJ41_02390.
  R-S-Glutathione => R-S-Cysteinylglycine + L-Glutamate. R-S-Glutathione + H2O <=> R-S-Cysteinylglycine + L-Glutamate (R03916, EC 2.3.2.2). Catalysed by gamma-glutamyltranspeptidase / glutathione hydrolase: KZJ41_02390.
  R-S-Cysteinylglycine => S-Substituted L-cysteine + Glycine. R-S-Cysteinylglycine + H2O <=> S-Substituted L-cysteine + Glycine (R04951, EC 3.4.11.1, 3.4.11.2). Catalysed by leucyl aminopeptidase: KZJ41_16725; aminopeptidase N: pepN.
  NADP+ => NADPH. Isocitrate + NADP+ <=> 2-Oxoglutarate + CO2 + NADPH + H+ (R00267, EC 1.1.1.42). Catalysed by isocitrate dehydrogenase: KZJ41_18800.
  NADP+ => NADPH. 6-Phospho-D-gluconate + NADP+ <=> D-Ribulose 5-phosphate + CO2 + NADPH + H+ (R01528, EC 1.1.1.44). Catalysed by 6-phosphogluconate dehydrogenase: gndA (KZJ41_15085).
  NADP+ => NADPH. beta-D-Glucose 6-phosphate + NADP+ <=> D-Glucono-1,5-lactone 6-phosphate + NADPH + H+ (R02736, EC 1.1.1.363, 1.1.1.49). Catalysed by glucose-6-phosphate 1-dehydrogenase: zwf (KZJ41_14325), zwf (KZJ41_26875).

This pathway is Glutathione metabolism - Rhodococcus sp. 11-3.
KEGG pathway rhou00480
Class: Metabolism > Metabolism of other amino acids
